A KEGG organism pathway
Organism: Vibrio sp. MA40-2
Derived from the reference map by orthology, which does not show that the pathway is active here.
Only part of this genome's gene assignments is listed here.

Reactions:
  (Z)-But-2-ene-1,2,3-tricarboxylate <=> (2S,3R)-3-Hydroxybutane-1,2,3-tricarboxylate. (2S,3R)-3-Hydroxybutane-1,2,3-tricarboxylate <=> (Z)-But-2-ene-1,2,3-tricarboxylate + H2O (R04425, EC 4.2.1.99). Catalysed by aconitate hydratase 2 / 2-methylisocitrate dehydratase: acnB (ACLKML_14495).
  (2S,3R)-3-Hydroxybutane-1,2,3-tricarboxylate <=> Succinate. (2S,3R)-3-Hydroxybutane-1,2,3-tricarboxylate <=> Pyruvate + Succinate (R00409, EC 4.1.3.30). Catalysed by methylisocitrate lyase: prpB (ACLKML_18840).
  Propanoyl-CoA <=> Propionyladenylate. Propionyladenylate + CoA <=> AMP + Propanoyl-CoA (R00926, EC 6.2.1.1). Catalysed by acetyl-CoA synthetase: acs (ACLKML_12910).
  Propionyladenylate <=> Propanoate. ATP + Propanoate <=> Diphosphate + Propionyladenylate (R01354, EC 6.2.1.1). Catalysed by acetyl-CoA synthetase: acs.
  Propanoyl phosphate <=> Propanoyl-CoA. Propanoyl-CoA + Orthophosphate <=> Propanoyl phosphate + CoA (R00921, EC 2.3.1.8). Catalysed by phosphate acetyltransferase: pta (ACLKML_16260).
  2-Oxobutanoate <=> Propanoyl-CoA. 2-Oxobutanoate + CoA <=> Propanoyl-CoA + Formate (R06987, EC 2.3.1.54). Catalysed by formate C-acetyltransferase: pflB (ACLKML_19970).
  Propenoyl-CoA => Propanoyl-CoA. Propanoyl-CoA + NADP+ <=> Propenoyl-CoA + NADPH + H+ (R00919, EC 1.3.1.-). Catalysed by acrylyl-CoA reductase (NADPH): ACLKML_11865.
  Acetyl-CoA => Malonyl-CoA. ATP + Acetyl-CoA + HCO3- <=> ADP + Orthophosphate + Malonyl-CoA (R00742, EC 6.4.1.2). Catalysed by acetyl-CoA carboxylase, biotin carboxylase subunit: accC (ACLKML_12895); acetyl-CoA carboxylase carboxyl transferase subunit beta: accD (ACLKML_07795).
  Succinate <=> Succinyl-CoA. ATP + Succinate + CoA <=> ADP + Orthophosphate + Succinyl-CoA (R00405, EC 6.2.1.5). Catalysed by succinyl-CoA synthetase alpha subunit: sucD (ACLKML_15860); succinyl-CoA synthetase beta subunit: sucC (ACLKML_15855).

This pathway is Propanoate metabolism - Vibrio sp. MA40-2.
KEGG pathway via00640
Class: Metabolism > Carbohydrate metabolism
